# De Novo Triacylglycerol Biosynthesis TG(10:0/14:0/i-16:0) (SMP0108601, PW109643)

Organism: Bos taurus
Category: Metabolic

## Summary
A triglyceride (TG, triacylglycerol, TAG, or triacylglyceride) is an ester derived from glycerol and three fatty acids. Triglycerides are the main constituents of body fat in humans and other animals, as well as vegetable fat. They are also present in the blood to enable the bidirectional transference of adipose fat and blood glucose from the liver, and are a major component of human skin oils (Wikipedia). De novo biosynthesis of triglycerides is also known as the phosphatidic acid pathway, and it is mainly associated with the liver and adipose tissue. All membrane-localized enzymes are coloured dark green in the image. First, dihydroxyacetone phosphate (or glycerone phosphate) from glycolysis is used by the cytosolic enzyme glycerol-3-phosphate dehydrogenase [NAD(+)] to synthesize sn-glycerol 3-phosphate. Second, the mitochondrial outer membrane enzyme glycerol-3-phosphate acyltransferase esterifies an acyl-group to the sn-1 position of sn-glycerol 3-phosphate to form 1-acyl-sn-glycerol 3-phosphate (lysophosphatidic acid or LPA). The next three steps are localized to the endoplasmic reticulum membrane. The enzyme 1-acyl-sn-glycerol-3-phosphate acyltransferase converts LPA into phosphatidic acid (1,2-diacyl-sn-glycerol 3-phosphate) by esterifying an acyl-group to the sn-2 position of the glycerol backbone. Next, magnesium-dependent phosphatidate phosphatase catalyzes the conversion of phosphatidic acid into diacylglycerol. Last, the enzyme diacylglycerol O-acyltransferase synthesizes triacylglycerol from diacylglycerol and a fatty acyl-CoA.

## Reactions and transport
1. NADH + Dihydroxyacetone phosphate + Hydrogen Ion => NAD + Glycerol 3-phosphate; catalyst: Glycerol-3-phosphate dehydrogenase [NAD(+)], cytoplasmic (GPD1)
2. Decanoyl-CoA + Glycerol 3-phosphate => Coenzyme A + LPA(10:0/0:0); catalyst: Dihydroxyacetone phosphate acyltransferase (GNPAT)
3. Transport: LPA(10:0/0:0) [Mitochondrial Outer Membrane] => LPA(10:0/0:0) [Endoplasmic Reticulum Membrane]
4. LPA(10:0/0:0) + Tetradecanoyl-CoA => Coenzyme A + PA(10:0/14:0); catalyst: 1-acyl-sn-glycerol-3-phosphate acyltransferase alpha (AGPAT1)
5. PA(10:0/14:0) + Water => DG(10:0/14:0/0:0) + Phosphate; catalyst: Lipin 1 (LPIN1)
6. DG(10:0/14:0/0:0) + Isohexadecanoyl-CoA => Coenzyme A + TG(10:0/14:0/i-16:0); catalyst: Diacylglycerol O-acyltransferase 1 (DGAT1)

## Linked pathways
Glycolysis via Dihydroxyacetone phosphate

## Proteins
Glycerol-3-phosphate dehydrogenase [NAD(+)], cytoplasmic (GPD1, Q5EA88); Dihydroxyacetone phosphate acyltransferase (GNPAT, A4IF87); Lipin 1 (LPIN1, E1BPE8); Diacylglycerol O-acyltransferase 1 (DGAT1, Q8MK44); 1-acyl-sn-glycerol-3-phosphate acyltransferase alpha (AGPAT1, Q95JH2)

## Metabolites
Coenzyme A; DG(10:0/14:0/0:0); Decanoyl-CoA; Dihydroxyacetone phosphate; Glycerol 3-phosphate; Hydrogen Ion; Isohexadecanoyl-CoA; LPA(10:0/0:0); NAD; NADH; PA(10:0/14:0); Phosphate; TG(10:0/14:0/i-16:0); Tetradecanoyl-CoA; Water